Limosilactobacillus_ingluviei_MAG_02_testmultiplegenomes (TheMEMOLab/SalmonMicrobialGenomeAtlas_SMGA): Fatty acid elongation
Organism: Limosilactobacillus ingluviei
6 reactions and 1 gene.
The model file names no subsystems; reactions are grouped by the subsystem or pathway that their identifiers have in BiGG, VMH, KEGG or MetaCyc, so a group may be only a fragment of its pathway.

1. butanoyl CoA acetyl CoA C butanoyltransferase, EC 2.3.1.16, 2.3.1.9
   Acetyl-CoA + Butanoyl-CoA <=> CoA + 3-Oxohexanoyl-CoA  (cytosol)
   Genes: Limosilactobacillus_ingluviei_MAG_02__testmultiplegenomes.RAST.CDS.180 or Limosilactobacillus_ingluviei_MAG_02__testmultiplegenomes.RAST.CDS.180

2. Octanoyl CoA acetyl CoA C acyltransferase, EC 2.3.1.16
   Acetyl-CoA + Octanoyl-CoA (n-C8:0CoA) <=> CoA + 3-Oxodecanoyl-CoA  (cytosol)
   Genes: Limosilactobacillus_ingluviei_MAG_02__testmultiplegenomes.RAST.CDS.180 or Limosilactobacillus_ingluviei_MAG_02__testmultiplegenomes.RAST.CDS.180

3. myristoyl CoA acetylCoA C myristoyltransferase, EC 2.3.1.155, 2.3.1.16
   Acetyl-CoA + Tetradecanoyl-CoA (n-C14:0CoA) <=> CoA + 3-Oxohexadecanoyl-CoA  (cytosol)
   Genes: Limosilactobacillus_ingluviei_MAG_02__testmultiplegenomes.RAST.CDS.180

4. Decanoyl CoA acetyl CoA C acyltransferase, EC 2.3.1.16
   Acetyl-CoA + Decanoyl-CoA (n-C10:0CoA) <=> CoA + 3-Oxododecanoyl-CoA  (cytosol)
   Genes: Limosilactobacillus_ingluviei_MAG_02__testmultiplegenomes.RAST.CDS.180 or Limosilactobacillus_ingluviei_MAG_02__testmultiplegenomes.RAST.CDS.180

5. Hexanoyl CoA acetyl CoA C acyltransferase, EC 2.3.1.16
   Acetyl-CoA + Hexanoyl-CoA (n-C6:0CoA) <=> CoA + 3-Oxooctanoyl-CoA  (cytosol)
   Genes: Limosilactobacillus_ingluviei_MAG_02__testmultiplegenomes.RAST.CDS.180

6. Lauroyl CoA acetyl CoA C acyltransferase, EC 2.3.1.16
   Acetyl-CoA + Dodecanoyl-CoA (n-C12:0CoA) <=> CoA + 3-Oxotetradecanoyl-CoA  (cytosol)
   Genes: Limosilactobacillus_ingluviei_MAG_02__testmultiplegenomes.RAST.CDS.180 or Limosilactobacillus_ingluviei_MAG_02__testmultiplegenomes.RAST.CDS.180